One subsystem of filtered-Reactions.tbl (DriesClose/Validation-PaRMMoSaHN), a genome-scale metabolic model of an organism or community that the file does not name: 4 reactions and 2 genes.

- Isopentenyldiphosphate ⇌ DMAPP in the cytosol. Isopentenyl-diphosphate delta3-delta2-isomerase (EC 5.3.3.2), encoded by MAHDIM_02665.
- Isopentenyldiphosphate + DMAPP ⇌ PPi + H+ + Geranyldiphosphate in the cytosol. Dimethylallyl-diphosphate:isopentenyl-diphosphate (EC 2.5.1.1), encoded by MAHDIM_05035.
- Isopentenyldiphosphate + Geranyldiphosphate → PPi + H+ + Farnesyldiphosphate in the cytosol. Geranyl-diphosphate:isopentenyl-diphosphate geranyltrans-transferase (EC 2.5.1.10), encoded by MAHDIM_05035.
- Isopentenyl phosphate ⇌ DMAP in the cytosol. Isopentenyl phosphate isomerase (EC 5.3.3.2), encoded by MAHDIM_02665.

Subsystem: bisabolene biosynthesis (engineered)